AGORA2 Streptococcus mutans W6: Glycolysis/gluconeogenesis
Organism: Streptococcus mutans W6
30 reactions and 47 genes.

1. 6-phospho-beta-glucosidase, EC 3.2.1.86
   H2O + Salicin 6-phosphate -> 2-(Hydroxymethyl)phenol + D-Glucose 6-phosphate  (cytosol)
   Genes: WP_002277972.1 or SMU78_RS07235 or SMU78_RS09195 or SMU78_RS03145 or WP_002278115.1 or WP_002264532.1

2. alpha-D-Glucose 6-phosphate ketol-isomerase, EC 5.3.1.9
   D-Glucose 6-phosphate <-> beta-D-glucose 6-phosphate  (cytosol)
   Genes: SMU78_RS01140 or WP_002278080.1

3. beta-D-Glucose 6-phosphate ketol-isomerase, EC 5.3.1.9
   beta-D-glucose 6-phosphate <-> D-Fructose 6-phosphate  (cytosol)
   Genes: WP_002278080.1 or SMU78_RS01140

4. Phosphofructokinase, EC 2.7.1.11
   ATP + D-Fructose 6-phosphate -> ADP + D-Fructose 1,6-bisphosphate + H+  (cytosol)
   Genes: 857122.3.390_22.peg

5. Fructose-Bisphosphate Aldolase, EC 4.1.2.13
   D-Fructose 1,6-bisphosphate <-> Dihydroxyacetone phosphate + Glyceraldehyde 3-phosphate  (cytosol)
   Genes: 857122.3.777_5.peg or 857122.3.829_5.peg

6. Triose-Phosphate Isomerase, EC 5.3.1.1
   Dihydroxyacetone phosphate <-> Glyceraldehyde 3-phosphate  (cytosol)
   Genes: 857122.3.299_45.peg

7. glyceraldehyde-3-phosphate dehydrogenase (NADP+) irreversible
   Glyceraldehyde 3-phosphate + H2O + NADP+ -> 3-Phospho-D-glycerate + 2 H+ + NADPH  (cytosol)
   Genes: SMU78_RS07910

8. Phosphoglycerate Kinase, EC 2.7.2.3
   3-Phospho-D-glycerate + ATP <-> 3-Phospho-D-glyceroyl phosphate + ADP  (cytosol)
   Genes: 857122.3.907_30.peg

9. Glyceraldehyde-3-Phosphate Dehydrogenase, EC 1.2.1.12, 1.2.1.59
   Glyceraldehyde 3-phosphate + NAD+ + phosphate <-> 3-Phospho-D-glyceroyl phosphate + H+ + NADH  (cytosol)
   Genes: 857122.3.843_11.peg

10. D-Glyceraldehyde-3-phosphate:NADP+ oxidoreductase(phosphorylating), EC 1.2.1.13, 1.2.1.59
   Glyceraldehyde 3-phosphate + NADP+ + phosphate <-> 3-Phospho-D-glyceroyl phosphate + H+ + NADPH  (cytosol)
   Genes: 857122.3.333_12.peg

11. Phosphoglycerate Mutase, EC 5.4.2.1, 5.4.2.11, 5.4.2.12
   D-Glycerate 2-phosphate <-> 3-Phospho-D-glycerate  (cytosol)
   Genes: 857122.3.1364_33.peg

12. Glucose-6-Phosphate Isomerase, EC 5.3.1.9
   D-Glucose 6-phosphate <-> D-Fructose 6-phosphate  (cytosol)
   Genes: 857122.3.1706_27.peg

13. Phosphoglucomutase, EC 5.4.2.2, 5.4.2.5, 5.4.2.8
   D-Glucose 1-phosphate <-> D-Glucose 6-phosphate  (cytosol)
   Genes: I6L88_RS04035 [WP_002264266.1] or SMU78_RS07120

14. Salicin 6 phosphate glucohydrolase, EC 3.2.1.86
   H2O + Salicin 6-phosphate -> 2-(Hydroxymethyl)phenol + beta-D-glucose 6-phosphate  (cytosol)
   Genes: (SMU78_RS03145 or SMU78_RS09195 or WP_002264532.1 or WP_002278115.1 or WP_002277972.1 or SMU78_RS07235) or (WP_002264532.1 or WP_002278115.1 or SMU78_RS03145 or SMU78_RS09195 or SMU78_RS07235 or WP_002277972.1)

15. Arbutin 6-phosphate glucohydrolase, EC 3.2.1.86
   Arbutin 6-phosphate + H2O -> D-Glucose 6-phosphate + Hydroquinone  (cytosol)
   Genes: WP_002277972.1 or SMU78_RS07235 or SMU78_RS03145 or SMU78_RS09195 or WP_002278115.1 or WP_002264532.1

16. Arbutin 6-phosphate glucohydrolase, EC 3.2.1.86
   Arbutin 6-phosphate + H2O -> beta-D-glucose 6-phosphate + Hydroquinone  (cytosol)
   Genes: (SMU78_RS09195 or SMU78_RS03145 or WP_002264532.1 or WP_002278115.1 or WP_002277972.1 or SMU78_RS07235) or (SMU78_RS03145 or SMU78_RS09195 or WP_002264532.1 or WP_002278115.1 or WP_002277972.1 or SMU78_RS07235)

17. Acetyl Coenzyme A Synthetase, EC 6.2.1.1
   Acetate + ATP + CoA -> Acetyl-CoA + AMP + Diphosphate  (cytosol)

18. pyruvate dehydrogenase (dihydrolipoamide) reversible, EC 2.3.1.12
   S-Acetyldihydrolipoamide + CoA <-> Acetyl-CoA + dihydrolipoamide  (cytosol)
   Genes: SMU78_RS02105 or SMU78_RS00110

19. pyruvate dehydrogenase (dihydrolipoamide dehydrogenase), EC 1.8.1.4
   dihydrolipoamide + NAD+ -> H+ + lipoamide + NADH  (cytosol)
   Genes: WP_002292385.1 or SMU78_RS02090 or SMU78_RS09040

20. alcohol dehydrogenase (ethanol), EC 1.1.1.1, 1.1.1.71
   Ethanol + NAD+ <-> Acetaldehyde + H+ + NADH  (cytosol)
   Genes: (SMU78_RS09000 or SMU78_RS09405) or (SMU78_RS09000 or SMU78_RS09405)

21. 6-phospho-beta-glucosidase, EC 3.2.1.86
   6-Phospho-beta-D-glucosyl-(1,4)-D-glucose + H2O -> D-Glucose 6-phosphate + D-glucose  (cytosol)
   Genes: (WP_002264532.1 or WP_002278115.1 or SMU78_RS03145 or SMU78_RS09195 or SMU78_RS07235 or WP_002277972.1) or (WP_002277972.1 or SMU78_RS07235 or SMU78_RS09195 or SMU78_RS03145 or WP_002264532.1 or WP_002278115.1)

22. aldose 1-epimerase (glucose), reversible, EC 5.1.3.3
   beta D-glucose <-> D-glucose  (cytosol)
   Genes: SMU78_RS00360 or I6L88_RS00900 [WP_002263678.1]

23. Hexokinase (D-Glucose:ATP), EC 2.7.1.1, 2.7.1.2
   ATP + D-glucose -> ADP + D-Glucose 6-phosphate + H+  (cytosol)
   Genes: SMU78_RS05565 or WP_002262061.1

24. Enolase, EC 4.2.1.11
   D-Glycerate 2-phosphate <-> H2O + Phosphoenolpyruvate  (cytosol)
   Genes: 857122.3.1631_3.peg

25. Pyruvate Kinase, EC 2.7.1.40
   ADP + H+ + Phosphoenolpyruvate -> ATP + Pyruvate  (cytosol)
   Genes: 857122.3.391_36.peg

26. L-Lactate Dehydrogenase, EC 1.1.1.27
   L-lactate + NAD+ <-> H+ + NADH + Pyruvate  (cytosol)
   Genes: (SMU78_RS07290 or I6L88_RS03870 [WP_002262228.1]) or (I6L88_RS03870 [WP_002262228.1] or SMU78_RS07290)

27. fructose-1-phosphate kinase, EC 2.7.1.56
   ATP + D-Fructose 1-phosphate -> ADP + D-Fructose 1,6-bisphosphate + H+  (cytosol)
   Genes: ((SMU78_RS09550 or pfkB [WP_002262019.1] or SMU78_RS02475 or pfkB [WP_002263695.1]) and (SMU78_RS00425 or WP_002262465.1 or SMU78_RS02475)) or (WP_002262879.1 or SMU78_RS01045)

28. glucose-1-phosphate adenylyltransferase, EC 2.7.7.27
   ATP + D-Glucose 1-phosphate + H+ -> ADP alpha-D-glucoside(2-) + Diphosphate  (cytosol)
   Genes: (SMU78_RS04740 or I6L88_RS02030 [WP_002262950.1]) and SMU78_RS04745

29. ATPD-glucose 6-phosphotransferase, EC 2.7.1.1
   ATP + beta D-glucose -> ADP + beta-D-glucose 6-phosphate + H+  (cytosol)
   Genes: WP_002262061.1 or SMU78_RS05565

30. Phosphofructokinase, EC 2.7.1.11
   ATP + D-Tagatose 6-phosphate -> ADP + H+ + D-Tagatose 1,6-biphosphate  (cytosol)
   Genes: ((SMU78_RS00425 or WP_002262465.1 or SMU78_RS02475) and (SMU78_RS09550 or pfkB [WP_002262019.1] or SMU78_RS02475 or pfkB [WP_002263695.1])) or SMU78_RS07630 or WP_002278002.1 or (SMU78_RS01045 or WP_002262879.1)

Genes: WP_002277972.1, SMU78_RS07235, SMU78_RS09195, SMU78_RS03145, WP_002278115.1, WP_002264532.1, SMU78_RS09000, SMU78_RS09405, SMU78_RS07910, 857122.3.1631_3.peg, 857122.3.777_5.peg, 857122.3.829_5.peg, SMU78_RS09550, pfkB, SMU78_RS02475, SMU78_RS00425, WP_002262465.1, WP_002262879.1, SMU78_RS01045, SMU78_RS01140, WP_002278080.1, SMU78_RS00360, I6L88_RS00900, 857122.3.843_11.peg, 857122.3.333_12.peg, SMU78_RS04740, I6L88_RS02030, SMU78_RS04745, SMU78_RS05565, WP_002262061.1, SMU78_RS07290, I6L88_RS03870, SMU78_RS02105, SMU78_RS00110, WP_002292385.1, SMU78_RS02090, SMU78_RS09040, 857122.3.390_22.peg, SMU78_RS07630, WP_002278002.1, 857122.3.1706_27.peg, 857122.3.907_30.peg, 857122.3.1364_33.peg, I6L88_RS04035, SMU78_RS07120, 857122.3.391_36.peg, 857122.3.299_45.peg